AGORA2 Ralstonia pickettii NBRC 102503: Phenylalanine metabolism
Organism: Ralstonia pickettii NBRC 102503
17 reactions and 21 genes.

- D-Erythrose 4-phosphate + H2O + Phosphoenolpyruvate → 2-Dehydro-3-deoxy-D-arabino-heptonate 7-phosphate + phosphate in the cytosol. 3-deoxy-D-arabino-heptulosonate 7-phosphate synthetase (EC 4.1.2.15), encoded by unknown gene and (RP3_RS08340 or RP3_RS09990) and unknown gene.
- 2-Dehydro-3-deoxy-D-arabino-heptonate 7-phosphate → 3-Dehydroquinate + phosphate in the cytosol. 3-dehydroquinate synthase (EC 4.2.3.4), encoded by RP3_RS13475.
- 3-Dehydroquinate → 3-Dehydroshikimate + H2O in the cytosol. 3-dehydroquinate dehydratase, irreversible (EC 4.2.1.10), encoded by RP3_RS05905 or RP3_RS15050.
- 3-Dehydroshikimate + H+ + NADPH ⇌ NADP+ + Shikimate in the cytosol. shikimate dehydrogenase (EC 1.1.1.25), encoded by RP3_RS15090 or RP3_RS06895.
- ATP + Shikimate → ADP + H+ + Shikimate 5-phosphate in the cytosol. shikimate kinase (EC 2.7.1.71), encoded by RP3_RS13480.
- Phosphoenolpyruvate + Shikimate 5-phosphate ⇌ 5-O-(1-Carboxyvinyl)-3-phosphoshikimate + phosphate in the cytosol. 3-phosphoshikimate 1-carboxyvinyltransferase (EC 2.5.1.19), encoded by RP3_RS01195.
- 5-O-(1-Carboxyvinyl)-3-phosphoshikimate → chorismate + phosphate in the cytosol. chorismate synthase (EC 4.2.3.5), encoded by RP3_RS15920.
- chorismate → Prephenate in the cytosol. chorismate mutase (EC 5.4.99.5), encoded by RP3_RS03805.
- L-Arogenate + Oxaloacetate ⇌ L-aspartate + Prephenate in the cytosol. L-arogenate:2-oxoglutarate aminotransferase (EC 2.6.1.57), encoded by RP3_RS01205.
- H+ + Prephenate → CO2 + H2O + keto-phenylpyruvate in the cytosol. prephenate dehydratase (EC 4.2.1.51), encoded by RP3_RS01210 or RP3_RS09415.
- 2-Oxoglutarate + L-phenylalanine ⇌ L-glutamate + keto-phenylpyruvate in the cytosol. Phenylalanine Transaminase (EC 2.6.1.1, 2.6.1.42, 2.6.1.5, 2.6.1.57, 2.6.1.58, 2.6.1.9), encoded by (RP3_RS01205 and (RP3_RS13380 or RP3_RS17795)) or RP3_RS00735.
- O2 + keto-phenylpyruvate → 2-Hydroxyphenylacetate + CO2 in the cytosol. Phenylpyruvate:Oxygen Oxidoreductase (Hydroxylating, Decarboxylating) (EC 1.13.11.27), encoded by RP3_RS17890 or RP3_RS06925 or RP3_RS06885.
- ATP + CoA + phenylacetate → AMP + phenylacetyl-CoA(4-) + Diphosphate in the cytosol. Phenylacetate Coenzyme A Ligase (EC 6.2.1.30), no gene assigned.
- H2O + O2 + phenylacetyl-CoA(4-) → cis-dihydrodiol derivative of phenylacetyl-CoA in the cytosol. predicted multicomponent oxygenase/reductase subunit for phenylacetic acid degradation (EC 1.14.13.149), no gene assigned.
- CoA + cis-dihydrodiol derivative of phenylacetyl-CoA + H2O → Acetyl-CoA + 3-hydroxyadipyl-CoA in the cytosol. Beta-ketoadipyl-CoA thiolase (EC 2.3.1.16), no gene assigned.
- O2 + L-phenylalanine + 5,6,7,8-tetrahydrobiopterin → 6,7-dihydrobiopterin + H2O + L-tyrosine in the cytosol. L-Phenylalanine,tetrahydrobiopterin:oxygen oxidoreductase (EC 1.14.16.1), encoded by RP3_RS17150.
- O2 + L-phenylalanine + 5,6,7,8-tetrahydrobiopterin → 4a-hydroxytetrahydrobiopterin + L-tyrosine in the cytosol. L-Phenylalanine, Tetrahydrobiopterin:Oxygen Oxidoreductase (4-Hydroxylating), encoded by RP3_RS17150.

Genes: RP3_RS03805, RP3_RS15920, RP3_RS08340, RP3_RS09990, RP3_RS13475, RP3_RS05905, RP3_RS15050, RP3_RS01205, RP3_RS17150, RP3_RS13380, RP3_RS17795, RP3_RS00735, RP3_RS01210, RP3_RS09415, RP3_RS17890, RP3_RS06925, RP3_RS06885, RP3_RS01195, RP3_RS15090, RP3_RS06895, RP3_RS13480